PlantCoreMetabolism v2.0.0 (cropsinsilico/tissue-specific-FBA-models): sucrosedegradationIII
Organism: an organism or community that the file does not name
9 reactions.

reaction | equation | compartment | EC | gene rule | PMID
3.2.1.48-RXN:NIL | Sucrose + H2O -> FRU + beta-D-Glucose | vacuole | 3.2.1.26 | - | -
PHOSPHOGLUCMUT-RXN:|Phosphoglucomutase| | GLC-1-P <-> GLC-6-P | plastid | 5.4.2.2 | - | -
PGLUCISOM-RXN:Glucose-6-phosphate isomerase | GLC-6-P <-> FRUCTOSE-6P | plastid | 5.3.1.9 | - | -
3.2.1.48-RXN:NIL | Sucrose + H2O -> FRU + beta-D-Glucose | cytoplasm | 3.2.1.26 | - | -
FRUCTOKINASE-RXN:Fructokinase | 0.65 ATP + 0.35 aATP + FRU -> 0.85 H+ + 0.5 ADP + FRUCTOSE-6P + 0.5 aADP | cytoplasm | 2.7.1.4 | - | -
PGLUCISOM-RXN:Glucose-6-phosphate isomerase | GLC-6-P <-> FRUCTOSE-6P | cytoplasm | 5.3.1.9 | - | -
PHOSPHOGLUCMUT-RXN:|Phosphoglucomutase| | GLC-1-P <-> GLC-6-P | cytoplasm | 5.4.2.2 | - | -
GLUC1PURIDYLTRANS-RXN:UTP--glucose-1-phosphate uridylyltransferase | 0.5 UTP + GLC-1-P + 0.5 aUTP <-> 0.35 aPPI + 0.65 PPi + 0.15 H+ + UDP_GLUCOSE | cytoplasm | 2.7.7.9 | - | -
SUCROSE-SYNTHASE-RXN:Sucrose synthase | 0.5 aUDP + Sucrose + 0.5 UDP -> UDP_GLUCOSE + FRU + 0.5 H+ | cytoplasm | 2.4.1.13 | - | -